LNT-DEGRADATION in an organism or community that the file does not name
Subsystem of filtered-Reactions.tbl (DriesClose/Validation-PaRMMoSaHN), a genome-scale metabolic model of an organism or community that the file does not name. It holds 7 reactions and 2 genes.

1. ATP phosphohydrolase (disaccharide-importing), EC 3.6.3.18
   H2O [cytosol] + ATP [cytosol] + LACT [extracellular space] -> Phosphate [cytosol] + H+ [cytosol] + ADP [cytosol] + LACT [cytosol]
   Genes: KDHFCO_02320

2. ATP phosphohydrolase (disaccharide-importing), EC 3.6.3.18, 7.5.2.2
   H2O [cytosol] + ATP [cytosol] + Amylotriose [extracellular space] -> Phosphate [cytosol] + H+ [cytosol] + ADP [cytosol] + Amylotriose [cytosol]
   Genes: KDHFCO_02320

3. ATP phosphohydrolase (disaccharide-importing), EC 3.6.3.18
   H2O [cytosol] + ATP [cytosol] + Maltoheptaose [extracellular space] -> Phosphate [cytosol] + H+ [cytosol] + ADP [cytosol] + Maltoheptaose [cytosol]
   Genes: KDHFCO_02320

4. ATP phosphohydrolase (disaccharide-importing), EC 3.6.3.18
   H2O [cytosol] + ATP [cytosol] + TRHL [extracellular space] -> Phosphate [cytosol] + H+ [cytosol] + ADP [cytosol] + TRHL [cytosol]
   Genes: KDHFCO_02320 or KDHFCO_06960

5. ATP phosphohydrolase (disaccharide-importing), EC 3.6.3.18
   H2O [cytosol] + ATP [cytosol] + Stachyose [extracellular space] -> Phosphate [cytosol] + H+ [cytosol] + ADP [cytosol] + Stachyose [cytosol]
   Genes: KDHFCO_02320

6. ATP phosphohydrolase (lbeta-lactose importing), EC 3.6.3.18, 7.5.2.2
   H2O [cytosol] + ATP [cytosol] + beta-Lactose [extracellular space] -> Phosphate [cytosol] + H+ [cytosol] + ADP [cytosol] + beta-Lactose [cytosol]
   Genes: KDHFCO_02320

7. Lacto-N-biose ABC transporter, EC 3.6.3.18, 7.5.2.2
   H2O [cytosol] + ATP [cytosol] + Lacto-N-biose [extracellular space] -> Phosphate [cytosol] + H+ [cytosol] + ADP [cytosol] + Lacto-N-biose [cytosol]
   Genes: KDHFCO_02320

Genes: KDHFCO_02320, KDHFCO_06960